Organism: Bos taurus
Category: Metabolic
Propagated by homology from PW024487

## Summary
A triglyceride (TG, triacylglycerol, TAG, or triacylglyceride) is an ester derived from glycerol and three fatty acids. Triglycerides are the main constituents of body fat in humans and other animals, as well as vegetable fat. They are also present in the blood to enable the bidirectional transference of adipose fat and blood glucose from the liver, and are a major component of human skin oils. (Wikipedia) De novo biosynthesis of triglycerides is also known as the phosphatidic acid pathway, and it is mainly associated with the liver and adipose tissue. All membrane-localized enzymes are coloured dark green in the image. First, dihydroxyacetone phosphate (or glycerone phosphate) from glycolysis is used by the cytosolic enzyme glycerol-3-phosphate dehydrogenase [NAD(+)] to synthesize sn-glycerol 3-phosphate. Second, the mitochondrial outer membrane enzyme glycerol-3-phosphate acyltransferase esterifies an acyl-group to the sn-1 position of sn-glycerol 3-phosphate to form 1-acyl-sn-glycerol 3-phosphate (lysophosphatidic acid or LPA). The next three steps are localized to the endoplasmic reticulum membrane. The enzyme 1-acyl-sn-glycerol-3-phosphate acyltransferase converts LPA into phosphatidic acid (1,2-diacyl-sn-glycerol 3-phosphate) by esterifying an acyl-group to the sn-2 position of the glycerol backbone. Next, magnesium-dependent phosphatidate phosphatase catalyzes the conversion of phosphatidic acid into diacylglycerol. Last, the enzyme diacylglycerol O-acyltransferase synthesizes triacylglycerol from diacylglycerol and a fatty acyl-CoA.

## Reactions among these elements
1. Dihydroxyacetone phosphate + NADH => Glycerol 3-phosphate + NAD; enzyme: Glycerol-3-phosphate dehydrogenase [NAD(+)], cytoplasmic (GPD1)
2. Erucoyl-CoA + Glycerol 3-phosphate => Coenzyme A + LysoPA(22:1(13Z)/0:0); enzyme: Glycerol-3-phosphate acyltransferase (GNPAT)
3. LysoPA(22:1(13Z)/0:0) + Linoleoyl-CoA => Coenzyme A + PA(22:1(13Z)/18:2(9Z,12Z)); enzyme: 1-Acyl-sn-glycerol-3-phosphate acyltransferase
4. PA(22:1(13Z)/18:2(9Z,12Z)) + Water => DG(22:1(13Z)/18:2(9Z,12Z)/0:0) + Phosphate; enzyme: Phosphatidate phosphatase
5. DG(22:1(13Z)/18:2(9Z,12Z)/0:0) + γ-Linolenoyl-CoA => TG(22:1(13Z)/18:2(9Z,12Z)/18:3(6Z,9Z,12Z)) + Coenzyme A; enzyme: Diacylglycerol O-acyltransferase

## Proteins
Glycerol-3-phosphate dehydrogenase [NAD(+)], cytoplasmic (GPD1, Q5EA88)

## Metabolites
Coenzyme A; DG(22:1(13Z)/18:2(9Z,12Z)/0:0); Dihydroxyacetone phosphate; Erucoyl-CoA; Glycerol 3-phosphate; Hydrogen Ion; Linoleoyl-CoA; LysoPA(22:1(13Z)/0:0); NAD; NADH; PA(22:1(13Z)/18:2(9Z,12Z)); Phosphate; TG(22:1(13Z)/18:2(9Z,12Z)/18:3(6Z,9Z,12Z)); Water; γ-Linolenoyl-CoA

Pathway: De Novo Triacylglycerol Biosynthesis TG(22:1(13Z)/18:2(9Z,12Z)/18:3(6Z,9Z,12Z)) (PW157803)